One subsystem of AGORA2 Escherichia coli O26 H11 str CFSAN001629, a genome-scale metabolic model of Escherichia coli O26 H11 str CFSAN001629, version 2.01: 23 reactions and 17 genes.

- 2 ATP + L-glutamine + H2O + Bicarbonate -> 2 ADP + Carbamoyl phosphate + L-glutamate + 2 H+ + phosphate in the cytosol. Carbamoyl-Phosphate Synthase (Glutamine-Hydrolysing) (EC 6.3.5.5), encoded by 1232150.3.1322_4.peg or 1232150.3.1323_1.peg.
- L-aspartate + Carbamoyl phosphate -> N-Carbamoyl-L-aspartate + H+ + phosphate in the cytosol. aspartate carbamoyltransferase (EC 2.1.3.2), encoded by 1232150.3.5062_5.peg.
- (S)-dihydroorotate + H2O <-> N-Carbamoyl-L-aspartate + H+ in the cytosol. Dihydroorotase (EC 3.5.2.3), encoded by 1232150.3.2288_6.peg.
- ATP + L-glutamine + H2O + UTP -> ADP + CTP + L-glutamate + 2 H+ + phosphate in the cytosol. CTP Synthase (Glutamine) (EC 6.3.4.2), encoded by 1232150.3.5211_19.peg.
- (S)-dihydroorotate + Ubiquinone-8 -> Orotate + Ubiquinol-8 in the cytosol. dihydoorotic acid dehydrogenase (quinone8) (EC 1.3.5.2), encoded by 1232150.3.3928_12.peg.
- Orotate + 5-Phospho-alpha-D-ribose 1-diphosphate -> Orotidine 5-phosphate + Diphosphate in the cytosol. Orotidine-5-phosphate pyrophosphate phosphoribosyltransferase (EC 2.4.2.10), encoded by 1232150.3.2641_13.peg.
- H+ + Orotidine 5-phosphate -> CO2 + UMP in the cytosol. Orotidine-5-Phosphate Decarboxylase (EC 4.1.1.23), encoded by 1232150.3.3447_14.peg.
- (S)-dihydroorotate + Menaquinone 8 -> Menaquinol 8 + Orotate in the cytosol. dihydroorotic acid (menaquinone-8) (EC 1.3.5.2), encoded by 1232150.3.3928_12.peg.
- ATP + Uridine -> ADP + H+ + UMP in the cytosol. Uridine Kinase (ATP:Uridine) (EC 2.7.1.213, 2.7.1.48), encoded by CFSAN001629_RS07715.
- Cytidine + dCTP -> CMP + dCDP + H+ in the cytosol. cytidine kinase (dCTP:Cytidine) (EC 2.7.1.48), encoded by CFSAN001629_RS07715.
- Cytidine + dUTP -> CMP + dUDP + H+ in the cytosol. cytidine kinase (dUTP:Cytidine) (EC 2.7.1.48), encoded by CFSAN001629_RS07715.
- Cytidine + dATP -> CMP + dADP + H+ in the cytosol. cytidine kinase (dATP:Cytidine) (EC 2.7.1.48), encoded by CFSAN001629_RS07715.
- Cytidine + dGTP -> CMP + dGDP + H+ in the cytosol. cytidine kinase (dGTP:Cytidine) (EC 2.7.1.48), encoded by CFSAN001629_RS07715.
- Cytidine + dTTP -> CMP + dTDP + H+ in the cytosol. cytidine kinase (dTTP:Cytidine) (EC 2.7.1.48), encoded by CFSAN001629_RS07715.
- GTP + Uridine -> GDP + H+ + UMP in the cytosol. uridine kinase (GTP:Uridine) (EC 2.7.1.48), encoded by CFSAN001629_RS07715.
- ITP(3-) + Uridine -> H+ + IDP(3-) + UMP in the cytosol. uridine kinase (ITP:Uridine) (EC 2.7.1.48), encoded by CFSAN001629_RS07715.
- Uridine + UTP -> H+ + UDP + UMP in the cytosol. uridine kinase (UTP:Uridine) (EC 2.7.1.48), encoded by CFSAN001629_RS07715.
- dCTP + Uridine -> dCDP + H+ + UMP in the cytosol. uridine kinase (dCTP:Uridine) (EC 2.7.1.48), encoded by CFSAN001629_RS07715.
- dUTP + Uridine -> dUDP + H+ + UMP in the cytosol. uridine kinase (dUTP:Uridine) (EC 2.7.1.48), encoded by CFSAN001629_RS07715.
- dATP + Uridine -> dADP + H+ + UMP in the cytosol. uridine kinase (dATP:Uridine) (EC 2.7.1.48), encoded by CFSAN001629_RS07715.
- dGTP + Uridine -> dGDP + H+ + UMP in the cytosol. uridine kinase (dGTP:Uridine) (EC 2.7.1.48), encoded by CFSAN001629_RS07715.
- dTTP + Uridine -> dTDP + H+ + UMP in the cytosol. uridine kinase (dTTP:Uridine) (EC 2.7.1.48), encoded by CFSAN001629_RS07715.
- alpha-D-Ribose 5-phosphate + uracil <-> H2O + Pseudouridine 5-phosphate in the cytosol. yUMP synthetase (EC 4.2.1.70), encoded by (CFSAN001629_RS24860 and CFSAN001629_RS06010) or (CFSAN001629_RS20460 and CFSAN001629_RS01605 and CFSAN001629_RS12245 and CFSAN001629_RS10510 and CFSAN001629_RS15900 and CFSAN001629_RS17660).

Genes: 1232150.3.5062_5.peg, 1232150.3.1322_4.peg, 1232150.3.1323_1.peg, 1232150.3.5211_19.peg, 1232150.3.3928_12.peg, 1232150.3.2288_6.peg, 1232150.3.3447_14.peg, 1232150.3.2641_13.peg, CFSAN001629_RS07715, CFSAN001629_RS24860, CFSAN001629_RS06010, CFSAN001629_RS20460, CFSAN001629_RS01605, CFSAN001629_RS12245, CFSAN001629_RS10510, CFSAN001629_RS15900, CFSAN001629_RS17660

Subsystem: Pyrimidine synthesis